SRR9205699.asm1 (Gibbons-Lab/2021_microbiome_course_data): Valine, leucine, and isoleucine metabolism
Organism: an organism or community that the file does not name
20 reactions and 15 genes.
The model file names no subsystems; reactions are grouped by the subsystem or pathway that their identifiers have in BiGG, VMH, KEGG or MetaCyc, so a group may be only a fragment of its pathway.

1. Dihydroxy-acid dehydratase (2,3-dihydroxy-3-methylbutanoate), EC 4.2.1.9
   (R)-2,3-Dihydroxy-3-methylbutanoate → 3-Methyl-2-oxobutanoate + H2O  (cytosol)
   Genes: k141_67_31
   Rhea 24809, 24810; KEGG R04441; MetaNetX MNXR97358

2. 2-isopropylmalate synthase, EC 2.3.3.13
   3-Methyl-2-oxobutanoate + Acetyl-CoA + H2O → 3-Carboxy-3-hydroxy-4-methylpentanoate + Coenzyme A + H+  (cytosol)
   Genes: k141_67_35 or k141_67_38
   Rhea 21524, 21525; KEGG R01213; MetaNetX MNXR100879

3. 2-isopropylmalate hydratase, EC 4.2.1.33
   2-Isopropylmaleate + H2O ⇌ 3-Carboxy-3-hydroxy-4-methylpentanoate  (cytosol)
   Genes: k141_67_36 or k141_67_37 or (k141_67_36 and k141_67_37)
   Rhea 16293, 16294; KEGG R03968; MetaNetX MNXR100826

4. Valine transaminase, EC 2.6.1.42, 2.6.1.6
   2-Oxoglutarate + L-Valine ⇌ 3-Methyl-2-oxobutanoate + L-Glutamate  (cytosol)
   Genes: k141_23_87 or k141_34_102
   Rhea 24813, 24814; KEGG R01214; MetaNetX MNXR96230

5. Valine-pyruvate aminotransferase, EC 2.6.1.66
   3-Methyl-2-oxobutanoate + L-Alanine ⇌ Pyruvate + L-Valine  (cytosol)
   Genes: k141_1_124
   Rhea 22912, 22913; KEGG R01215; MetaNetX MNXR105217

6. 2-aceto-2-hydroxybutanoate synthase, EC 2.2.1.6
   2-Oxobutanoate + H+ + Pyruvate → (S)-2-Aceto-2-hydroxybutanoate + CO2  (cytosol)
   Genes: k141_67_30
   Rhea 27654, 27655; KEGG R08648; MetaNetX MNXR95260

7. Ketol-acid reductoisomerase (2-Acetolactate), EC 1.1.1.86
   (S)-2-Aceto-2-hydroxybutanoate + H+ + Nicotinamide adenine dinucleotide phosphate - reduced ⇌ (R)-2,3-Dihydroxy-3-methylpentanoate + Nicotinamide adenine dinucleotide phosphate  (cytosol)
   Genes: k141_67_28
   Rhea 13493, 13494; MetaNetX MNXR100902

8. Dihydroxy-acid dehydratase (2,3-dihydroxy-3-methylpentanoate), EC 4.2.1.9
   (R)-2,3-Dihydroxy-3-methylpentanoate → (S)-3-Methyl-2-oxopentanoate + H2O  (cytosol)
   Genes: k141_67_31
   Rhea 27694, 27695; KEGG R05070; MetaNetX MNXR97359

9. Isoleucine transaminase, EC 2.6.1.42
   2-Oxoglutarate + L-Isoleucine ⇌ (S)-3-Methyl-2-oxopentanoate + L-Glutamate  (cytosol)
   Genes: k141_23_87
   Rhea 24801, 24802; KEGG R02199; MetaNetX MNXR96228

10. Leucine transaminase, EC 2.6.1.42, 2.6.1.6, 2.6.1.67
   2-Oxoglutarate + L-Leucine ⇌ 4-Methyl-2-oxopentanoate + L-Glutamate  (cytosol)
   Genes: k141_23_87
   Rhea 18321, 18322; KEGG R01090; MetaNetX MNXR96229

11. Acetolactate synthase, EC 2.2.1.6
   H+ + 2 Pyruvate → (S)-2-Acetolactate + CO2  (cytosol)
   Genes: k141_67_30
   Rhea 25249, 25250; KEGG R00226; MetaNetX MNXR95271

12. Ketol-acid reductoisomerase (2,3-dihydroxy-3-methylbutanoate), EC 1.1.1.383, 1.1.1.86
   (R)-2,3-Dihydroxy-3-methylbutanoate + Nicotinamide adenine dinucleotide phosphate ⇌ (S)-2-Acetolactate + H+ + Nicotinamide adenine dinucleotide phosphate - reduced  (cytosol)
   Genes: k141_67_28
   Rhea 22068, 22069; KEGG R04439; MetaNetX MNXR97523

13. IBHH
   2 methylbutyraldehyde + Nicotinamide adenine dinucleotide - reduced ⇌ H+ + Isobutanol + Nicotinamide adenine dinucleotide  (cytosol)
   Genes: k141_1_54 or k141_23_212

14. 3-isopropylmalate dehydrogenase, EC 1.1.1.85
   3-Carboxy-2-hydroxy-4-methylpentanoate + Nicotinamide adenine dinucleotide → 3-Carboxy-4-methyl-2-oxopentanoate + H+ + Nicotinamide adenine dinucleotide - reduced  (cytosol)
   Genes: k141_67_34
   Rhea 10892, 10893; KEGG R04426; MetaNetX MNXR100878

15. 2-Oxo-4-methyl-3-carboxypentanoate decarboxylation, EC 1.1.1.85
   3-Carboxy-4-methyl-2-oxopentanoate + H+ → 4-Methyl-2-oxopentanoate + CO2  (cytosol)
   Genes: k141_23_87 or k141_67_34 (can also be spontaneous)
   Rhea 25078, 25079; KEGG R01652; MetaNetX MNXR102180

16. 3-isopropylmalate dehydratase, EC 4.2.1.33
   3-Carboxy-2-hydroxy-4-methylpentanoate ⇌ 2-Isopropylmaleate + H2O  (cytosol)
   Genes: k141_67_36 or k141_67_37 or (k141_67_36 and k141_67_37)
   Rhea 10676, 10677; KEGG R04001; MetaNetX MNXR100827

17. MB2CFO
   Flavin adenine dinucleotide oxidized + 2-methylbutanoyl-CoA → Trans-2-Methylbut-2-enoyl-CoA + Flavin adenine dinucleotide reduced + 4 H+  (cytosol)
   Genes: k141_34_154

18. Methylmalonate semialdehyde dehydrogenase, EC 1.2.1.27
   2-Methyl-3-oxopropanoate + Coenzyme A + Nicotinamide adenine dinucleotide → CO2 + Nicotinamide adenine dinucleotide - reduced + Propanoyl-CoA  (cytosol)
   KEGG R00922; MetaNetX MNXR101662

19. L-threonine deaminase, EC 4.3.1.19
   L-Threonine → 2-Oxobutanoate + Ammonium  (cytosol)
   Genes: k141_1_126 or k141_67_30
   Rhea 22108, 22109; KEGG R00996; MetaNetX MNXR104714

20. Isoleucine biosynthesi step i
   2-Oxobutanoate + Hydroxy ethyl Thiamin diphosphate → (S)-2-Aceto-2-hydroxybutanoate + Thiamine diphosphate  (cytosol)
   Genes: k141_67_30
   MetaNetX MNXR105294

Genes: k141_67_30, k141_67_31, k141_1_54, k141_23_212, k141_23_87, k141_67_34, k141_67_36, k141_67_37, k141_67_35, k141_67_38, k141_67_28, k141_34_154, k141_1_126, k141_34_102, k141_1_124